One subsystem of Pseudomonas_stutzeri_A1501__SEED_model (zhaoxin1010/zhaoxin), a genome-scale metabolic model of Stutzerimonas stutzeri A1501: 3 reactions and 5 genes.
The model file names no subsystems; reactions are grouped by the subsystem or pathway that their identifiers have in BiGG, VMH, KEGG or MetaCyc, so a group may be only a fragment of its pathway.

reaction | equation | compartment | EC | gene rule | PMID
ATP:D-tagatose-6-phosphate 1-phosphotransferase | ATP + D-Tagatose 6-phosphate <=> ADP + D-Tagatose 1,6-biphosphate | cytosol_0 | 2.7.1.145 | fig|1111.5.peg.2740 and (fig|1111.5.peg.2740 or fig|1111.5.peg.51) | -
UDPglucose 4-epimerase | UDP-glucose <=> UDP-galactose | cytosol_0 | 5.1.3.2 | fig|1111.5.peg.1086 or fig|1111.5.peg.1993 | -
UDP-D-galactopyranose furanomutase | UDP-galactose <=> UDP-D-galacto-1,4-furanose | cytosol_0 | 5.4.99.9 | fig|1111.5.peg.3057 | -

Genes: fig|1111.5.peg.3057, fig|1111.5.peg.2740, fig|1111.5.peg.51, fig|1111.5.peg.1086, fig|1111.5.peg.1993

Subsystem: Galactose metabolism